. (ModelSEED/MicrobiomeNotebooks): Amino sugar and nucleotide sugar metabolism
Organism: Bacteroides fragilis
19 reactions and 29 genes.
The model file names no subsystems; reactions are grouped by the subsystem or pathway that their identifiers have in BiGG, VMH, KEGG or MetaCyc, so a group may be only a fragment of its pathway.

1. CDPglucose 4,6-hydro-lyase (rxn01750_c0), EC 4.2.1.45
   CDP-glucose -> H2O + CDP-4-dehydro-6-deoxy-D-glucose  (cytosol)
   Genes: DNPFAC_11700 or DNPFAC_22980

2. N-Acetylneuraminate pyruvate-lyase (N-acetyl-D-mannosamine-forming) (rxn01322_c0), EC 2.7.1.59, 4.1.3.3, 4.2.1.66
   Neu5Ac <-> Pyruvate + N-Acetyl-D-mannosamine  (cytosol)
   Genes: DNPFAC_12490

3. N-acetyl-D-glucosamine 2-epimerase (rxn00897_c0), EC 2.7.1.59, 5.1.3.8
   N-Acetyl-D-glucosamine <-> N-Acetyl-D-mannosamine  (cytosol)
   Genes: DNPFAC_12495

4. CTP:N-acetylneuraminate cytidylyltransferase (rxn00827_c0), EC 2.7.7.43
   CTP + Neu5Ac -> PPi + H+ + CMP-N-acetylneuraminate  (cytosol)
   Genes: DNPFAC_01315

5. CDP-3,6-dideoxy-D-glucose 2-epimerase (rxn02975_c0), EC 5.1.3.10
   CDPparatose <-> CDPtyvelose  (cytosol)
   Genes: DNPFAC_11710 or DNPFAC_22970

6. N-acetylmuramate 6-phosphate hydro-lyase (N-acetyl-D-glucosamine 6-phosphate forming) (rxn08044_c0), EC 4.2.1.126
   H2O + MurNAc 6-phosphate <-> H+ + D-Lactate + N-Acetyl-D-glucosamine 6-phosphate  (cytosol)
   Genes: DNPFAC_05795

7. N-Acetyl-D-glucosamine-6-phosphate amidohydrolase (rxn01484_c0), EC 3.5.1.25
   H2O + N-Acetyl-D-glucosamine 6-phosphate <-> Acetate + D-Glucosamine phosphate  (cytosol)
   Genes: DNPFAC_18755 or DNPFAC_19755

8. D-glucosamine-6-phosphate aminohydrolase (ketol isomerizing) (rxn00552_c0), EC 3.5.99.6
   H2O + D-Glucosamine phosphate -> NH3 + D-fructose-6-phosphate  (cytosol)
   Genes: DNPFAC_08955 or DNPFAC_19760

9. D-Glucosamine 1-phosphate 1,6-phosphomutase (rxn01485_c0), EC 5.4.2.10
   D-Glucosamine1-phosphate <-> D-Glucosamine phosphate  (cytosol)
   Genes: DNPFAC_00270

10. N-Acetyl-D-glucosamine 1-phosphate 1,6-phosphomutase (rxn01505_c0), EC 5.4.2.3
   N-Acetyl-D-glucosamine 6-phosphate -> N-Acetyl-D-glucosamine1-phosphate  (cytosol)

11. UTP:N-acetyl-alpha-D-glucosamine-1-phosphate uridylyltransferase (rxn00293_c0), EC 2.7.7.23
   UTP + N-Acetyl-D-glucosamine1-phosphate -> PPi + UDP-N-acetylglucosamine  (cytosol)

12. UDP-N-acetyl-D-glucosamine 2-epimerase (rxn00292_c0), EC 3.2.1.183, 5.1.3.14
   H2O + UDP-N-acetylglucosamine -> UDP + N-Acetyl-D-mannosamine  (cytosol)
   Genes: DNPFAC_03415 or DNPFAC_13420 or DNPFAC_20290

13. UDP-N-acetyl-D-glucosamine 2-epimerase (rxn00297_c0), EC 5.1.3.14
   UDP-N-acetylglucosamine <-> UDP-N-acetyl-D-mannosamine  (cytosol)
   Genes: DNPFAC_03415 or DNPFAC_13420 or DNPFAC_20290

14. UDP-N-acetyl-D-mannosamine:NAD+ 1-oxidoreductase (rxn02377_c0), EC 1.1.1.-, 1.1.1.336
   H2O + 2 NAD + UDP-N-acetyl-D-mannosamine <-> 2 NADH + 3 H+ + UDP-N-acetyl-D-mannosaminouronate  (cytosol)
   Genes: DNPFAC_03420 or DNPFAC_03420

15. Phosphoenolpyruvate:UDP-N-acetyl-D-glucosamine 1-carboxyvinyl-transferase (rxn00461_c0), EC 2.5.1.7
   UDP-N-acetylglucosamine + Phosphoenolpyruvate -> Phosphate + UDP-N-acetylglucosamine enolpyruvate  (cytosol)
   Genes: DNPFAC_23135

16. UDP-N-acetylmuramate:NADP+ oxidoreductase (rxn02285_c0), EC 1.1.1.158, 1.3.1.98
   NADP + UDP-MurNAc <-> NADPH + H+ + UDP-N-acetylglucosamine enolpyruvate  (cytosol)
   Genes: DNPFAC_19305 or DNPFAC_19305

17. UDP-N-acetyl-D-glucosamine:NAD+ 6-oxidoreductase (rxn00298_c0), EC 1.1.1.136
   H2O + 2 NAD + UDP-N-acetylglucosamine <-> 2 NADH + 3 H+ + UDP-N-acetyl-D-glucosaminouronate  (cytosol)
   Genes: DNPFAC_09490 or DNPFAC_10650 or DNPFAC_20260

18. UDP-N-acetyl-D-glucosamine 4-epimerase (rxn00295_c0), EC 5.1.3.2, 5.1.3.7
   UDP-N-acetylglucosamine -> UDP-N-acetyl-D-galactosamine  (cytosol)

19. chitobiose N-acetylglucosaminohydrolase (rxn00016_c0), EC 3.2.1.52
   H2O + Chitobiose -> 2 N-Acetyl-D-glucosamine  (cytosol)
   Genes: DNPFAC_05625 or DNPFAC_09185 or DNPFAC_15110 or DNPFAC_20740 or DNPFAC_20790 or DNPFAC_06490 or DNPFAC_06495 or DNPFAC_15110